Cardiolipin Biosynthesis CL(a-13:0/17:0/21:0/24:0) (SMP0224282)

Organism: Homo sapiens
Category: Metabolite Pathway / Metabolic

Summary
Cardiolipin (CL) is an important component of the inner mitochondrial membrane where it constitutes about 20% of the total lipid composition. It is essential for the optimal function of numerous enzymes that are involved in mitochondrial energy metabolism (Wikipedia). Cardiolipin biosynthesis occurs mainly in the mitochondria, but there also exists an alternative synthesis route for CDP-diacylglycerol that takes place in the endoplasmic reticulum. This second route may supplement this pathway. All membrane-localized enzymes are coloured dark green in the image. First, dihydroxyacetone phosphate (or glycerone phosphate) from glycolysis is used by the cytosolic enzyme glycerol-3-phosphate dehydrogenase [NAD(+)] to synthesize sn-glycerol 3-phosphate. Second, the mitochondrial outer membrane enzyme glycerol-3-phosphate acyltransferase esterifies an acyl-group to the sn-1 position of sn-glycerol 3-phosphate to form 1-acyl-sn-glycerol 3-phosphate (lysophosphatidic acid or LPA). Third, the enzyme 1-acyl-sn-glycerol-3-phosphate acyltransferase converts LPA into phosphatidic acid (PA or 1,2-diacyl-sn-glycerol 3-phosphate) by esterifying an acyl-group to the sn-2 position of the glycerol backbone. PA is then transferred to the inner mitochondrial membrane to continue cardiolipin synthesis. Fourth, magnesium-dependent phosphatidate cytidylyltransferase catalyzes the conversion of PA into CDP-diacylglycerol. Fifth, CDP-diacylglycerol--glycerol-3-phosphate 3-phosphatidyltransferase synthesizes phosphatidylglycerophosphate (PGP). Sixth, phosphatidylglycerophosphatase and protein-tyrosine phosphatase dephosphorylates PGP to form phosphatidylglycerol (PG). Last, cardiolipin synthase catalyzes the synthesis of cardiolipin by transferring a phosphatidyl group from a second CDP-diacylglycerol to PG. It requires a divalent metal cation cofactor.

References
PMID 16678169, PMID 21173190, PMID 22409430, PMID 16460752, PMID 24549054, PMID 7772607, PMID 14702039, PMID 17974005